Pathway: Ubiquinone and other terpenoid-quinone biosynthesis - Leptolyngbya sp. O-77
KEGG pathway let00130
Organism: Leptolyngbya sp. O-77 (Prokaryotes > Bacteria > Cyanobacteriota > Leptolyngbya)
The steps and any description are KEGG's general ones. This genome's genes are matched to them by orthology.
Class: Metabolism > Metabolism of cofactors and vitamins

Ubiquinone (UQ), also called coenzyme Q, and plastoquinone (PQ) are electron carriers in oxidative phosphorylation and photosynthesis, respectively. The quinoid nucleus of ubiquinone is derived from the shikimate pathway; 4-hydroxybenzoate is directly formed from chorismate in bacteria, while it can be formed from either chorismate or tyrosine in yeast. The following biosynthesis of terpenoid moiety involves reactions of prenylation, decarboxylation, and three hydroxylations alternating with three methylations. The order of these reactions are somewhat different between bacteria and yeast. Phylloquinone (vitamin K1), menaquinone (vitamin K2), and tocopherol (vitamin E) are fat-soluble vitamins. Phylloquinone is a compound present in all photosynthetic plants serving as a cofactor for photosystem I-mediated electron transport. Menaquinone is an obligatory component of the electron-transfer pathway in bacteria.

Tocopherol/tocotorienol biosynthesis, homogentisate + phytyl/geranylgeranyl-PP => tocopherol/tocotorienol (module M00112, complete in this genome):
Step 1: Phytyl diphosphate + Homogentisate => 2-Methyl-6-phytylquinol. Phytyl diphosphate + Homogentisate <=> 2-Methyl-6-phytylquinol + Diphosphate + CO2 (R07500, EC 2.5.1.115). Catalysed by homogentisate phytyltransferase / homogentisate geranylgeranyltransferase: O77CONTIG1_03944.
Step 2: 2-Methyl-6-phytylquinol => 2,3-Dimethyl-5-phytylquinol. 2-Methyl-6-phytylquinol + S-Adenosyl-L-methionine <=> 2,3-Dimethyl-5-phytylquinol + S-Adenosyl-L-homocysteine (R07501, EC 2.1.1.295). Catalysed by MPBQ/MSBQ methyltransferase: rebM_3 (O77CONTIG1_03739).
Step 3: 2,3-Dimethyl-5-phytylquinol <=> gamma-Tocopherol (R07502, EC 5.5.1.24). Catalysed by tocopherol cyclase: O77CONTIG1_04231.
Step 4: gamma-Tocopherol => alpha-Tocopherol. S-Adenosyl-L-methionine + gamma-Tocopherol <=> S-Adenosyl-L-homocysteine + alpha-Tocopherol (R07236, EC 2.1.1.95). Catalysed by tocopherol O-methyltransferase: rebM_1 (O77CONTIG1_00395).
Step 5: From the product of step 1: 2-Methyl-6-phytylquinol <=> delta-Tocopherol (R07503, EC 5.5.1.24). Catalysed by tocopherol cyclase: O77CONTIG1_04231.
Step 6: delta-Tocopherol => beta-Tocopherol. delta-Tocopherol + S-Adenosyl-L-methionine <=> beta-Tocopherol + S-Adenosyl-L-homocysteine (R07504, EC 2.1.1.95). Catalysed by tocopherol O-methyltransferase: rebM_1.
Step 7: From the substrate of step 1: Geranylgeranyl diphosphate + Homogentisate => 6-Geranylgeranyl-2-methylbenzene-1,4-diol. Geranylgeranyl diphosphate + Homogentisate <=> Diphosphate + 6-Geranylgeranyl-2-methylbenzene-1,4-diol + CO2 (R10708, EC 2.5.1.116). Catalysed by homogentisate phytyltransferase / homogentisate geranylgeranyltransferase: O77CONTIG1_03944.
Step 8: 6-Geranylgeranyl-2-methylbenzene-1,4-diol => 6-Geranylgeranyl-2,3-dimethylbenzene-1,4-diol. S-Adenosyl-L-methionine + 6-Geranylgeranyl-2-methylbenzene-1,4-diol <=> S-Adenosyl-L-homocysteine + 6-Geranylgeranyl-2,3-dimethylbenzene-1,4-diol (R10710, EC 2.1.1.295). Catalysed by MPBQ/MSBQ methyltransferase: rebM_3.
Step 9: 6-Geranylgeranyl-2,3-dimethylbenzene-1,4-diol => gamma-Tocotrienol. gamma-Tocotrienol <=> 6-Geranylgeranyl-2,3-dimethylbenzene-1,4-diol (R10624, EC 5.5.1.24). Catalysed by tocopherol cyclase: O77CONTIG1_04231.
Step 10: gamma-Tocotrienol => alpha-Tocotrienol. S-Adenosyl-L-methionine + gamma-Tocotrienol <=> S-Adenosyl-L-homocysteine + alpha-Tocotrienol (R10491, EC 2.1.1.95). Catalysed by tocopherol O-methyltransferase: rebM_1.
Step 11: From the product of step 7: 6-Geranylgeranyl-2-methylbenzene-1,4-diol => delta-Tocotrienol. delta-Tocotrienol <=> 6-Geranylgeranyl-2-methylbenzene-1,4-diol (R10623, EC 5.5.1.24). Catalysed by tocopherol cyclase: O77CONTIG1_04231.
Step 12: delta-Tocotrienol => beta-Tocotrienol. S-Adenosyl-L-methionine + delta-Tocotrienol <=> S-Adenosyl-L-homocysteine + beta-Tocotrienol (R10492, EC 2.1.1.95). Catalysed by tocopherol O-methyltransferase: rebM_1.

Phylloquinone biosynthesis, chorismate (+ phytyl-PP) => phylloquinol (module M00932, partly present):
Step 1: Chorismate <=> Isochorismate (R01717, EC 5.4.4.2). Catalysed by menaquinone-specific isochorismate synthase: pchA (O77CONTIG1_03562).
Step 2: Isochorismate => 2-Succinyl-5-enolpyruvyl-6-hydroxy-3-cyclohexene-1-carboxylate. Isochorismate + 2-Oxoglutarate <=> 2-Succinyl-5-enolpyruvyl-6-hydroxy-3-cyclohexene-1-carboxylate + CO2 (R08165, EC 2.2.1.9). Catalysed by 2-succinyl-5-enolpyruvyl-6-hydroxy-3-cyclohexene-1-carboxylate synthase: menD (O77CONTIG1_04847).
Step 3: 2-Succinyl-5-enolpyruvyl-6-hydroxy-3-cyclohexene-1-carboxylate => (1R,6R)-6-Hydroxy-2-succinylcyclohexa-2,4-diene-1-carboxylate. Reaction R08166. No gene is listed for this step.
Step 4: (1R,6R)-6-Hydroxy-2-succinylcyclohexa-2,4-diene-1-carboxylate => 2-Succinylbenzoate. 2-Succinylbenzoate + H2O <=> (1R,6R)-6-Hydroxy-2-succinylcyclohexa-2,4-diene-1-carboxylate (R04031, EC 4.2.1.113). Catalysed by o-succinylbenzoate synthase: tfdD (O77CONTIG1_01384).
Step 5: 2-Succinylbenzoate => 2-Succinylbenzoyl-CoA. ATP + 2-Succinylbenzoate + CoA <=> AMP + Diphosphate + 2-Succinylbenzoyl-CoA (R04030, EC 6.2.1.26). Catalysed by o-succinylbenzoate---CoA ligase: menE (O77CONTIG1_01385).
Step 6: 2-Succinylbenzoyl-CoA <=> 1,4-Dihydroxy-2-naphthoyl-CoA. 2-Succinylbenzoyl-CoA <=> 1,4-Dihydroxy-2-naphthoyl-CoA + H2O (R07263, EC 4.1.3.36). Catalysed by naphthoate synthase: menB (O77CONTIG1_02418).
Step 7: 1,4-Dihydroxy-2-naphthoyl-CoA => 1,4-Dihydroxy-2-naphthoate. 1,4-Dihydroxy-2-naphthoyl-CoA + H2O <=> 1,4-Dihydroxy-2-naphthoate + CoA (R07262, EC 3.1.2.28). Catalysed by 1,4-dihydroxy-2-naphthoyl-CoA hydrolase: O77CONTIG1_04216.
Step 8: 1,4-Dihydroxy-2-naphthoate => 2-Carboxy-1,4-naphthoquinone. Reaction R12254. No gene is listed for this step.
Step 9: 2-Carboxy-1,4-naphthoquinone + Phytyl diphosphate => 2-Phytyl-1,4-naphthoquinone. Phytyl diphosphate + 2-Carboxy-1,4-naphthoquinone <=> 2-Phytyl-1,4-naphthoquinone + Diphosphate + CO2 (R12255, EC 2.5.1.130). Catalysed by 2-carboxy-1,4-naphthoquinone phytyltransferase: menA (O77CONTIG1_03563).
Step 10: 2-Phytyl-1,4-naphthoquinone => Demethylphylloquinol. 2-Phytyl-1,4-naphthoquinone + NADPH + H+ <=> Demethylphylloquinol + NADP+ (R11061, EC 1.6.5.12). Catalysed by demethylphylloquinone reductase: ndh (O77CONTIG1_02936).
Step 11: Demethylphylloquinol => Phylloquinol. Demethylphylloquinol + S-Adenosyl-L-methionine <=> Phylloquinol + S-Adenosyl-L-homocysteine (R04994, EC 2.1.1.329). Catalysed by demethylphylloquinol methyltransferase: ubiE_3 (O77CONTIG1_02831).

Further reactions:
- 4-Hydroxybenzoate + all-trans-Polyprenyl diphosphate => 4-Hydroxy-3-polyprenylbenzoate. all-trans-Polyprenyl diphosphate + 4-Hydroxybenzoate <=> 4-Hydroxy-3-polyprenylbenzoate + Diphosphate (R05000, EC 2.5.1.39). Catalysed by 4-hydroxybenzoate polyprenyltransferase: ubiA (O77CONTIG1_00035).
- Chorismate <=> 4-Hydroxybenzoate. 4-Hydroxybenzoate + Pyruvate <=> Chorismate (R01302, EC 4.1.3.40). Catalysed by chorismate lyase: ubiC (O77CONTIG1_00717).
- 4-Hydroxy-3-polyprenylbenzoate => 2-Polyprenylphenol. 2-Polyprenylphenol + CO2 <=> 4-Hydroxy-3-polyprenylbenzoate (R04985, EC 4.1.1.98). Catalysed by 4-hydroxy-3-polyprenylbenzoate decarboxylase: ubiD (O77CONTIG1_00845); flavin prenyltransferase: O77CONTIG1_01347.
- 2-Polyprenyl-6-methoxyphenol => 2-Methoxy-6-all-trans-polyprenyl-1,4-benzoquinol. 2-Polyprenyl-6-methoxyphenol + Oxygen <=> 2-Methoxy-6-all-trans-polyprenyl-1,4-benzoquinol + H2O (R12658, EC 1.14.13.-). Catalysed by 2-octaprenyl-6-methoxyphenol hydroxylase: ubiH (O77CONTIG1_01911).
- 2-Methyl-6-solanyl-1,4-benzoquinol => Plastoquinol-9. S-Adenosyl-L-methionine + 2-Methyl-6-solanyl-1,4-benzoquinol <=> S-Adenosyl-L-homocysteine + Plastoquinol-9 (R10709, EC 2.1.1.295). Catalysed by MPBQ/MSBQ methyltransferase: rebM_3.
- Phylloquinone => Phylloquinol. Phylloquinone + NADH + H+ <=> Phylloquinol + NAD+ (R03816, EC 1.6.5.2). Catalysed by NAD(P)H dehydrogenase (quinone): pnpB (O77CONTIG1_02697).
- Menaquinone => Menaquinol. Menaquinone + H+ + NADH <=> Menaquinol + NAD+ (R02964, EC 1.6.5.2). Catalysed by NAD(P)H dehydrogenase (quinone): pnpB.
- 3-(4-Hydroxyphenyl)pyruvate => Homogentisate. 3-(4-Hydroxyphenyl)pyruvate + Oxygen <=> Homogentisate + CO2 (R02521, EC 1.13.11.27). Catalysed by 4-hydroxyphenylpyruvate dioxygenase: hpd (O77CONTIG1_04625).
- 2-Polyprenyl-6-methoxyphenol + Oxygen <=> 2-Polyprenyl-6-methoxy-1,4-benzoquinone + H2O (R08773, EC 1.14.13.-). Catalysed by 2-octaprenyl-6-methoxyphenol hydroxylase: ubiH.

Modules complete in this genome:
- Tocopherol/tocotorienol biosynthesis, homogentisate + phytyl/geranylgeranyl-PP => tocopherol/tocotorienol (M00112)
